One subsystem of 698954.3 (emmamglass/bacterialvaginosis_interactions), a genome-scale metabolic model of Gardnerella vaginalis 6420B: 4 reactions and 6 genes.
The model file names no subsystems; reactions are grouped by the subsystem or pathway that their identifiers have in BiGG, VMH, KEGG or MetaCyc, so a group may be only a fragment of its pathway.
The model names genes by KEGG entries, such as gva:HMPREF0424_1119. These are probably homologs, not this organism's own genes.

reaction | equation | compartment | EC | gene rule | PMID
4-epimerase | UDP-glucose <=> UDP-galactose | cytosol | 5.1.3.2 | gva:HMPREF0424_1119 | -
UDP-D-galactopyranose furanomutase | UDP-galactose <=> UDP-D-galacto-1,4-furanose | cytosol | 5.4.99.9 | gva:HMPREF0424_1179 or lacy:A4V08_23345 | -
Sucrose Alpha-Glucohydrolase | Sucrose + H2O <=> ALPHA-D-GLUCOSE + D-Fructose | cytosol | 3.2.1.10, 3.2.1.20, 3.2.1.26 | gva:HMPREF0424_1332 or gwc:GWCH70_0704 | -
Lactose galactohydrolase | beta-Lactose + H2O <=> beta D-Galactose + ALPHA-D-GLUCOSE | cytosol | 3.2.1.108 | bbf:BBB_0459 | -

Genes: gva:HMPREF0424_1119, gva:HMPREF0424_1332, gwc:GWCH70_0704, bbf:BBB_0459, gva:HMPREF0424_1179, lacy:A4V08_23345

Subsystem: Galactose metabolism